# Cardiolipin Biosynthesis CL(12:0/13:0/a-15:0/19:0) (SMP0616497)

Organism: Rattus norvegicus
Category: Metabolite Pathway / Metabolic
Propagated by homology from SMP0189697

## Summary
Cardiolipin (CL) is an important component of the inner mitochondrial membrane where it constitutes about 20% of the total lipid composition. It is essential for the optimal function of numerous enzymes that are involved in mitochondrial energy metabolism (Wikipedia). Cardiolipin biosynthesis occurs mainly in the mitochondria, but there also exists an alternative synthesis route for CDP-diacylglycerol that takes place in the endoplasmic reticulum. This second route may supplement this pathway. All membrane-localized enzymes are coloured dark green in the image. First, dihydroxyacetone phosphate (or glycerone phosphate) from glycolysis is used by the cytosolic enzyme glycerol-3-phosphate dehydrogenase [NAD(+)] to synthesize sn-glycerol 3-phosphate. Second, the mitochondrial outer membrane enzyme glycerol-3-phosphate acyltransferase esterifies an acyl-group to the sn-1 position of sn-glycerol 3-phosphate to form 1-acyl-sn-glycerol 3-phosphate (lysophosphatidic acid or LPA). Third, the enzyme 1-acyl-sn-glycerol-3-phosphate acyltransferase converts LPA into phosphatidic acid (PA or 1,2-diacyl-sn-glycerol 3-phosphate) by esterifying an acyl-group to the sn-2 position of the glycerol backbone. PA is then transferred to the inner mitochondrial membrane to continue cardiolipin synthesis. Fourth, magnesium-dependent phosphatidate cytidylyltransferase catalyzes the conversion of PA into CDP-diacylglycerol. Fifth, CDP-diacylglycerol--glycerol-3-phosphate 3-phosphatidyltransferase synthesizes phosphatidylglycerophosphate (PGP). Sixth, phosphatidylglycerophosphatase and protein-tyrosine phosphatase dephosphorylates PGP to form phosphatidylglycerol (PG). Last, cardiolipin synthase catalyzes the synthesis of cardiolipin by transferring a phosphatidyl group from a second CDP-diacylglycerol to PG. It requires a divalent metal cation cofactor.

## References
PMID 15057822, PMID 22673903, PMID 15489334, PMID 15632090